Riboflavin metabolism in Chlamydomonas reinhardtii
Subsystem of iCre1355_mixo (FarukEfe/McMasterU-iGEM-2025-Modelling), a genome-scale metabolic model of Chlamydomonas reinhardtii. It holds 13 reactions and 14 genes.

1. dimethylbenzimidazole-riboflavin conversion
   5,6-Dimethylbenzimidazole + Nicotinate D-ribonucleotide + Ammonium + H2O + 3 O2 ⇌ Riboflavin + 3 Formate + Phosphate + 5 H+  (cytosol)

2. ATP:riboflavin 5'-phosphotransferase
   ATP + Riboflavin → ADP + FMN + H+  (cytosol)
   Genes: Cre06.g311600.t1.2 or Cre01.g025250.t1.1

3. ATP:FMN adenylyltransferase, EC 2.7.7.2
   ATP + FMN + 2 H+ → Diphosphate + FAD  (cytosol)
   Genes: Cre13.g592500.t1.1 or Cre01.g026650.t1.2 or Cre13.g607600.t1.1

4. riboflavin-5-phosphate phosphohydrolase (acid optimum)
   FMN + H2O → Riboflavin + Phosphate  (cytosol)
   Genes: Cre16.g686500.t1.1

5. GTP 7,8-8,9-dihydrolase (diphosphate-forming)
   GTP + 3 H2O → Formate + 2,5-Diamino-6-hydroxy-4-(5'-phosphoribosylamino)-pyrimidine + Diphosphate + 2 H+  (chloroplast)
   Genes: Cre14.g620350.t1.2 or Cre09.g393900.t1.2 or Cre09.g393900.t2.1

6. 2,5-Diamino-6-hydroxy-4-(5-phosphoribosylamino)-pyrimidine 2-aminohydrolase
   2,5-Diamino-6-hydroxy-4-(5'-phosphoribosylamino)-pyrimidine + H2O → 5-Amino-6-(5'-phosphoribosylamino)uracil + Ammonium  (chloroplast)
   Genes: Cre12.g555951.t1.1

7. 5-amino-6-(5-phosphoribitylamino)uracil:NADP+ 1'-oxidoreductase, EC 1.1.1.193
   5-Amino-6-(5'-phosphoribosylamino)uracil + NADPH + H+ → 5-Amino-6-(5'-phosphoribitylamino)uracil + NADP+  (chloroplast)
   Genes: Cre17.g728950.t1.1

8. 5-Amino-6-(1-D-ribitylamino)uracil synthase, EC 3.1.3.-, 3.1.3.104
   5-Amino-6-(5'-phosphoribitylamino)uracil + H2O → 4-(1-D-Ribitylamino)-5-aminouracil + Phosphate  (chloroplast)

9. 6,7-Dimethyl-8-(1-D-ribityl)lumazine:6,7-dimethyl-8-(1-D-ribityl) lumazine 2,3-butanediyltransferase, EC 2.5.1.78, 2.5.1.9
   4-(1-D-Ribitylamino)-5-aminouracil + 3,4-dihydroxy-2-butanone 4-phosphate → 6,7-Dimethyl-8-(1-D-ribityl)lumazine + 2 H2O + Phosphate + H+  (chloroplast)
   Genes: Cre02.g088850.t1.2

10. riboflavin synthase, EC 2.5.1.9
   2 6,7-Dimethyl-8-(1-D-ribityl)lumazine + H+ → Riboflavin + 4-(1-D-Ribitylamino)-5-aminouracil  (chloroplast)
   Genes: Cre06.g296600.t1.2

11. nicotinate-nucleotide---dimethylbenzimidazole phosphoribosyltransferase
   Nicotinate D-ribonucleotide + 5,6-Dimethylbenzimidazole → Nicotinate + N1-(5-Phospho-alpha-D-ribosyl)-5,6-dimethylbenzimidazole + H+  (cytosol)
   Genes: Cre12.g555500.t1.2

12. alpha-ribazole synthase
   N1-(5-Phospho-alpha-D-ribosyl)-5,6-dimethylbenzimidazole + H2O → N1-(alpha-D-ribosyl)-5,6-dimethylbenzimidazole + Phosphate  (cytosol)

13. D-ribulose 5-phosphate formate-lyase
   alpha-D-Ribose 5-phosphate → 3,4-dihydroxy-2-butanone 4-phosphate + Formate + H+  (chloroplast)
   Genes: Cre14.g620350.t1.2

Genes: Cre13.g592500.t1.1, Cre01.g026650.t1.2, Cre13.g607600.t1.1, Cre06.g311600.t1.2, Cre01.g025250.t1.1, Cre17.g728950.t1.1, Cre12.g555951.t1.1, Cre02.g088850.t1.2, Cre14.g620350.t1.2, Cre09.g393900.t1.2, Cre09.g393900.t2.1, Cre12.g555500.t1.2, Cre16.g686500.t1.1, Cre06.g296600.t1.2